One subsystem of Path2Models BMID000000141065, a genome-scale metabolic model of Enterobacter cloacae EcWSU1: 1 reaction and 4 genes.
The model assigns no subsystems; reactions are grouped by the KEGG pathway of their KEGG reaction, so a group may be only a fragment of its pathway. Arrows are two-way because the pipeline did not curate directions.

- H(+) + malonyl-CoA(5-) + ADP + phosphate <=> acetyl-CoA(4-) + ATP + bicarbonate in the intracellular. Acetyl-CoA:carbon-dioxide ligase (ADP-forming) (EC 6.4.1.2), encoded by EcWSU1_00797 or EcWSU1_03195 or EcWSU1_04063 or EcWSU1_04064.

Genes: EcWSU1_00797, EcWSU1_03195, EcWSU1_04063, EcWSU1_04064

Subsystem: Tetracycline biosynthesis